# Glycerolipid metabolism - Streptomyces sp. FR-008
KEGG pathway stfr00561
Organism: Streptomyces sp. FR-008 (Prokaryotes > Bacteria > Actinomycetota > Streptomyces)
Derived from the reference map by orthology, which does not show that the pathway is active here.
Only part of this genome's gene assignments is listed here.
Class: Metabolism > Lipid metabolism

Reactions
  1,2-Diacyl-sn-glycerol => Phosphatidate. ATP + 1,2-Diacyl-sn-glycerol <=> ADP + Phosphatidate (R02240, EC 2.7.1.107). Catalysed by diacylglycerol kinase (ATP): SFR_6062.
  Glycerone => Glycerone phosphate. Phosphoenolpyruvate + Glycerone <=> Pyruvate + Glycerone phosphate (R01012, EC 2.7.1.121). Catalysed by phosphoenolpyruvate---glycerone phosphotransferase subunit DhaK: dhaK (SFR_5491).
  Glycerol <=> D-Glyceraldehyde. Glycerol + NADP+ <=> D-Glyceraldehyde + NADPH + H+ (R01041, EC 1.1.1.2). Catalysed by alcohol dehydrogenase (NADP+): adh (SFR_4743).
